Lahtvee2016 - Automatically generated model for S. cerevisiae - etoh40_3 (BioModels MODEL1511100005): Phospholipid biosynthesis
Organism: Saccharomyces cerevisiae
21 reactions.

1. Choline kinase (CKI1_OLD), EC 2.7.1.32
   ATP + choline -> ADP + choline phosphate  (cytosol)

2. Choline-phosphate cytidylyltransferase (PCT1_OLD), EC 2.7.7.15
   choline phosphate + CTP -> CDP-choline + diphosphate  (cytosol)

3. Cholinephosphotransferase 1 (CPT1_OLD), EC 2.7.8.2
   CDP-choline + diglycerides -> CMP + phosphatidylcholines  (cytosol)

4. Ethanolamine kinase (EKI1_OLD), EC 2.7.1.82
   ATP + ethanolamine -> ADP + ethanolamine phosphate  (cytosol)

5. Ethanolamine-phosphate cytidylyltransferase (MUQ1_OLD), EC 2.7.7.14
   ethanolamine phosphate + CTP -> CDP-ethanolamine + diphosphate  (cytosol)

6. Choline/ethanolaminephosphotransferase 1 (EPT1_OLD), EC 2.7.8.1
   CDP-ethanolamine + diglycerides <-> CMP + phosphatidylethanolamines  (cytosol)

7. Phosphatidylethanolamine N-methyltransferase (CHO2_OLD), EC 2.1.1.17
   S-adenosyl-L-methionine + phosphatidylethanolamines -> S-adenosyl-L-homocysteine + phosphatidyl-N-methylethanolamine  (cytosol)

8. Methylene-fatty-acyl-phospholipid synthase (OPI3_1_OLD), EC 2.1.1.16
   S-adenosyl-L-methionine + phosphatidyl-N-methylethanolamine -> S-adenosyl-L-homocysteine + phosphatidyl-N-dimethylethanolamine  (cytosol)

9. Methylene-fatty-acyl-phospholipid synthase (r0298), EC 2.1.1.16
   S-adenosyl-L-methionine + phosphatidyl-N-dimethylethanolamine -> S-adenosyl-L-homocysteine + phosphatidylcholines  (cytosol)

10. Inositol-3-phosphate synthase (r0531), EC 5.5.1.4
   alpha-D-glucose 6-phosphate -> 1D-myo-inositol 3-phosphate  (cytosol)

11. Inositol monophosphatase 1 (r0532), EC 3.1.3.25
   1D-myo-inositol 3-phosphate + H2O -> myo-inositol + phosphate  (cytosol)

12. CDP-diacylglycerol--inositol 3-phosphatidyltransferase (PIS1_OLD), EC 2.7.8.11
   myo-inositol + CDP-diacylglycerol -> CMP + 1-phosphatidyl-1D-myo-inositols  (cytosol)

13. Phosphatidylinositol 4-kinase PIK1 (PIK1_OLD), EC 2.7.1.67
   ATP + 1-phosphatidyl-1D-myo-inositols -> ADP + 1-phosphatidyl-1D-myo-inositol 4-phosphates  (cytosol)

14. Inositol-1,4,5-trisphosphate 5-phosphatase 3 (INP53_2_OLD), EC 3.1.3.36
   H2O + 1-phosphatidyl-1D-myo-inositol 4-phosphates -> phosphate + 1-phosphatidyl-1D-myo-inositols  (cytosol)

15. Phosphatidylinositol 4-kinase STT4 (STT4_OLD), EC 2.7.1.67
   ATP + 1-phosphatidyl-1D-myo-inositols -> ADP + 1-phosphatidyl-1D-myo-inositol 4-phosphates  (cytosol)

16. Probable phosphatidylinositol-4-phosphate 5-kinase MSS4 (MSS4_OLD), EC 2.7.1.68
   ATP + 1-phosphatidyl-1D-myo-inositol 4-phosphates -> ADP + 1-phosphatidyl-1D-myo-inositol 4,5-bisphosphates  (cytosol)

17. Probable 1-acyl-sn-glycerol-3-phosphate acyltransferase (SLC1_OLD), EC 2.3.1.51
   acyl-sn-glycerol 3-phosphates + acyl CoAs -> coenzyme A + phosphatidate  (cytosol)

18. Phosphatidate cytidylyltransferase (CDS1_2_OLD), EC 2.7.7.41
   CTP + phosphatidate <-> diphosphate + CDP-diacylglycerol  (cytosol)

19. CDP-diacylglycerol--serine O-phosphatidyltransferase (CHO1_1_OLD), EC 2.7.8.8
   L-serine + CDP-diacylglycerol <-> CMP + phosphatidylserine  (cytosol)

20. Phosphatidylserine decarboxylase proenzyme 2 (r0295), EC 4.1.1.65
   phosphatidylserine -> CO2 + phosphatidylethanolamines  (cytosol)

21. Diacylglycerol pyrophosphate phosphatase 1 (r0243), EC 3.1.3.-
   H2O + phosphatidate -> phosphate + diglycerides  (cytosol)